Transport in Selenomonas bovis (metagenomic species pangenome msp_0714c)
Subsystem of Gut microbiome atlas model msp_0714c, a genome-scale metabolic model of Selenomonas bovis (metagenomic species pangenome msp_0714c). It holds 156 reactions.
The model file names no subsystems; reactions are grouped by the subsystem or pathway that their identifiers have in BiGG, VMH, KEGG or MetaCyc, so a group may be only a fragment of its pathway.

1. t_Cl
   Cl- [boundary] <-> Cl- [cytosol]

2. t_Sulfate
   Sulfate [boundary] <-> Sulfate [cytosol]

3. t_Cu2+
   Cu2+ [boundary] <-> Cu2+ [cytosol]

4. t_Mg
   Mg [boundary] <-> Mg [cytosol]

5. t_Ca2+
   Ca2+ [boundary] <-> Ca2+ [cytosol]

6. t_NH3
   NH3 [boundary] <-> NH3 [cytosol]

7. t_H2O
   H2O [boundary] <-> H2O [cytosol]

8. t_Biomass
   Biomass [boundary] <-> Biomass [cytosol]

9. t_D-Lactate
   D-Lactate [boundary] <-> D-Lactate [cytosol]

10. t_Ethanol
   Ethanol [boundary] <-> Ethanol [cytosol]

11. t_Formate
   Formate [boundary] <-> Formate [cytosol]

12. t_H2
   H2 [boundary] <-> H2 [cytosol]

13. t_Phosphate
   Phosphate [boundary] <-> Phosphate [cytosol]

14. t_Propionate
   Propionate [boundary] <-> Propionate [cytosol]

15. t_O2
   O2 [boundary] <-> O2 [cytosol]

16. t_D-Glucose
   D-Glucose [boundary] <-> D-Glucose [cytosol]

17. t_CO2
   CO2 [boundary] <-> CO2 [cytosol]

18. t_Acetate
   Acetate [boundary] <-> Acetate [cytosol]

19. t_Succinate
   Succinate [boundary] <-> Succinate [cytosol]

20. t_H2S
   H2S [boundary] <-> H2S [cytosol]

21. t_Fe2
   Fe2+ [boundary] <-> Fe2+ [cytosol]

22. t_fe3
   fe3 [boundary] <-> fe3 [cytosol]

23. t_Acetaldehyde
   Acetaldehyde [boundary] <-> Acetaldehyde [cytosol]

24. t_Adenosine
   Adenosine [boundary] <-> Adenosine [cytosol]

25. t_AMP
   AMP [boundary] <-> AMP [cytosol]

26. t_Amylotriose
   Amylotriose [boundary] <-> Amylotriose [cytosol]

27. t_BIOT
   BIOT [boundary] <-> BIOT [cytosol]

28. t_Cytidine
   Cytidine [boundary] <-> Cytidine [cytosol]

29. t_Cytosine
   Cytosine [boundary] <-> Cytosine [cytosol]

30. t_DAlanine
   D-Alanine [boundary] <-> D-Alanine [cytosol]

31. t_Deoxyadenosine
   Deoxyadenosine [boundary] <-> Deoxyadenosine [cytosol]

32. t_Deoxycytidine
   Deoxycytidine [boundary] <-> Deoxycytidine [cytosol]

33. t_Deoxyguanosine
   Deoxyguanosine [boundary] <-> Deoxyguanosine [cytosol]

34. t_Deoxyinosine
   Deoxyinosine [boundary] <-> Deoxyinosine [cytosol]

35. t_Deoxyuridine
   Deoxyuridine [boundary] <-> Deoxyuridine [cytosol]

36. t_DRibose
   D-Ribose [boundary] <-> D-Ribose [cytosol]

37. t_GLUM
   GLUM [boundary] <-> GLUM [cytosol]

38. t_Glycerol
   Glycerol [boundary] <-> Glycerol [cytosol]

39. t_GSH
   GSH [boundary] <-> GSH [cytosol]

40. t_Guanine
   Guanine [boundary] <-> Guanine [cytosol]

41. t_H2S2O3
   H2S2O3 [boundary] <-> H2S2O3 [cytosol]

42. t_Heme
   Heme [boundary] <-> Heme [cytosol]

43. t_Homocysteine
   Homocysteine [boundary] <-> Homocysteine [cytosol]

44. t_HYXN
   HYXN [boundary] <-> HYXN [cytosol]

45. t_Inosine
   Inosine [boundary] <-> Inosine [cytosol]

46. t_LACT
   LACT [boundary] <-> LACT [cytosol]

47. t_LAlanine
   L-Alanine [boundary] <-> L-Alanine [cytosol]

48. t_LArabinose
   L-Arabinose [boundary] <-> L-Arabinose [cytosol]

49. t_LArginine
   L-Arginine [boundary] <-> L-Arginine [cytosol]

50. t_LAsparagine
   L-Asparagine [boundary] <-> L-Asparagine [cytosol]

51. t_LAspartate
   L-Aspartate [boundary] <-> L-Aspartate [cytosol]

52. t_LCysteine
   L-Cysteine [boundary] <-> L-Cysteine [cytosol]

53. t_LGlutamate
   L-Glutamate [boundary] <-> L-Glutamate [cytosol]

54. t_LGlutamine
   L-Glutamine [boundary] <-> L-Glutamine [cytosol]

55. t_LHistidine
   L-Histidine [boundary] <-> L-Histidine [cytosol]

56. t_LInositol
   L-Inositol [boundary] <-> L-Inositol [cytosol]

57. t_LIsoleucine
   L-Isoleucine [boundary] <-> L-Isoleucine [cytosol]

58. t_LLeucine
   L-Leucine [boundary] <-> L-Leucine [cytosol]

59. t_LLysine
   L-Lysine [boundary] <-> L-Lysine [cytosol]

60. t_LMethionine
   L-Methionine [boundary] <-> L-Methionine [cytosol]

61. t_LPhenylalanine
   L-Phenylalanine [boundary] <-> L-Phenylalanine [cytosol]

62. t_LThreonine
   L-Threonine [boundary] <-> L-Threonine [cytosol]

63. t_LTryptophan
   L-Tryptophan [boundary] <-> L-Tryptophan [cytosol]

64. t_LTyrosine
   L-Tyrosine [boundary] <-> L-Tyrosine [cytosol]

65. t_LValine
   L-Valine [boundary] <-> L-Valine [cytosol]

66. t_Maltose
   Maltose [boundary] <-> Maltose [cytosol]

67. t_Niacin
   Niacin [boundary] <-> Niacin [cytosol]

68. t_Ornithine
   Ornithine [boundary] <-> Ornithine [cytosol]

69. t_PPi
   PPi [boundary] <-> PPi [cytosol]

70. t_Pyridoxol
   Pyridoxol [boundary] <-> Pyridoxol [cytosol]

71. t_XAN
   XAN [boundary] <-> XAN [cytosol]

72. t_1,3Propanediol
   1,3-Propanediol [boundary] <-> 1,3-Propanediol [cytosol]

73. t_5Deoxyadenosine
   5'-Deoxyadenosine [boundary] <-> 5'-Deoxyadenosine [cytosol]

74. t_Acetoacetate
   Acetoacetate [boundary] <-> Acetoacetate [cytosol]

75. t_BET
   BET [boundary] <-> BET [cytosol]

76. t_Calomide
   Calomide [boundary] <-> Calomide [cytosol]

77. t_Cbl
   Cbl [boundary] <-> Cbl [cytosol]

78. t_CysGly
   Cys-Gly [boundary] <-> Cys-Gly [cytosol]

79. t_Glycine
   Glycine [boundary] <-> Glycine [cytosol]

80. t_Glycolaldehyde
   Glycolaldehyde [boundary] <-> Glycolaldehyde [cytosol]

81. t_LProline
   L-Proline [boundary] <-> L-Proline [cytosol]

82. t_Maltohexaose
   Maltohexaose [boundary] <-> Maltohexaose [cytosol]

83. t_Methanol
   Methanol [boundary] <-> Methanol [cytosol]

84. t_NAcetylDglucosamine
   N-Acetyl-D-glucosamine [boundary] <-> N-Acetyl-D-glucosamine [cytosol]

85. t_PM
   PM [boundary] <-> PM [cytosol]

86. t_Putrescine
   Putrescine [boundary] <-> Putrescine [cytosol]

87. t_Pyridoxal
   Pyridoxal [boundary] <-> Pyridoxal [cytosol]

88. t_Riboflavin
   Riboflavin [boundary] <-> Riboflavin [cytosol]

89. t_Salicin
   Salicin [boundary] <-> Salicin [cytosol]

90. t_Sorbitol
   Sorbitol [boundary] <-> Sorbitol [cytosol]

91. t_Spermidine
   Spermidine [boundary] <-> Spermidine [cytosol]

92. t_Sucrose
   Sucrose [boundary] <-> Sucrose [cytosol]

93. t_Thiamin
   Thiamin [boundary] <-> Thiamin [cytosol]

94. t_Thymidine
   Thymidine [boundary] <-> Thymidine [cytosol]

95. t_TRHL
   TRHL [boundary] <-> TRHL [cytosol]

96. t_Uracil
   Uracil [boundary] <-> Uracil [cytosol]

97. t_Uridine
   Uridine [boundary] <-> Uridine [cytosol]

98. t_Ursin
   Ursin [boundary] <-> Ursin [cytosol]

99. t_Mn2+
   Mn2+ [boundary] <-> Mn2+ [cytosol]

100. t_Fumarate
   Fumarate [boundary] <-> Fumarate [cytosol]

101. t_Adenine
   Adenine [boundary] <-> Adenine [cytosol]

102. t_Nicotinamide
   Nicotinamide [boundary] <-> Nicotinamide [cytosol]

103. t_4-Hydroxybenzoate
   4-Hydroxybenzoate [boundary] <-> 4-Hydroxybenzoate [cytosol]

104. t_Co2+
   Co2+ [boundary] <-> Co2+ [cytosol]

105. t_D-Glutamate
   D-Glutamate [boundary] <-> D-Glutamate [cytosol]

106. t_Nitrate
   Nitrate [boundary] <-> Nitrate [cytosol]

107. t_Chorismate
   Chorismate [boundary] <-> Chorismate [cytosol]

108. t_Folate
   Folate [boundary] <-> Folate [cytosol]

109. t_N-Acetyl-D-mannosamine
   N-Acetyl-D-mannosamine [boundary] <-> N-Acetyl-D-mannosamine [cytosol]

110. t_Siroheme
   Siroheme [boundary] <-> Siroheme [cytosol]

111. t_Selenate
   Selenate [boundary] <-> Selenate [cytosol]

112. t_Menaquinone 7
   Menaquinone 7 [boundary] <-> Menaquinone 7 [cytosol]

113. NADH dehydrogenase (menaquinone-7 & 4 protons), EC 1.6.5.3
   NADH [cytosol] + 5 H+ [cytosol] + Menaquinone 7 [cytosol] -> NAD [cytosol] + mql7 [cytosol] + 4 H+ [extracellularC]

114. NADH dehydrogenase (Menaquinone 7 & 2 protons)
   NADH [cytosol] + 3 H+ [cytosol] + Menaquinone 7 [cytosol] -> NAD [cytosol] + mql7 [cytosol] + 2 H+ [extracellularC]

115. t_2-Demethylmenaquinone 8
   2-Demethylmenaquinone 8 [boundary] <-> 2-Demethylmenaquinone 8 [cytosol]

116. NADH dehydrogenase (demethylmenaquinone-8 & 3 protons) (periplasm), EC 1.6.5.3
   NADH [cytosol] + 2-Demethylmenaquinone 8 [cytosol] + H+ [extracellularC] -> NAD [cytosol] + 2-Demethylmenaquinol 8 [cytosol]

117. NADH dehydrogenase (demethylmenaquinone-8 & 2.8 protons), EC 1.6.5.3
   NADH [cytosol] + 3.8 H+ [cytosol] + 2-Demethylmenaquinone 8 [cytosol] -> NAD [cytosol] + 2-Demethylmenaquinol 8 [cytosol] + 2.8 H+ [extracellularC]

118. t_Menaquinone 8
   Menaquinone 8 [boundary] <-> Menaquinone 8 [cytosol]

119. NADH dehydrogenase (menaquinone-8 & 3 protons) (periplasm), EC 1.6.5.3
   NADH [cytosol] + 4 H+ [cytosol] + Menaquinone 8 [cytosol] -> NAD [cytosol] + Menaquinol 8 [cytosol] + 3 H+ [extracellularC]

120. NADH dehydrogenase (menaquinone-8 & 2 protons), EC 1.6.5.3
   NADH [cytosol] + 3 H+ [cytosol] + Menaquinone 8 [cytosol] -> NAD [cytosol] + Menaquinol 8 [cytosol] + 2 H+ [extracellularC]

121. t_Ubiquinone-8
   Ubiquinone-8 [boundary] <-> Ubiquinone-8 [cytosol]

122. t_2-Oxobutyrate
   2-Oxobutyrate [boundary] <-> 2-Oxobutyrate [cytosol]

123. t_3MOP
   3MOP [boundary] <-> 3MOP [cytosol]

124. t_Neu5Ac
   Neu5Ac [boundary] <-> Neu5Ac [cytosol]

125. t_Glycerol-3-phosphate
   Glycerol-3-phosphate [boundary] <-> Glycerol-3-phosphate [cytosol]

126. t_H+
   H+ [boundary] <-> H+ [cytosol]

127. t_indol
   indol [boundary] <-> indol [cytosol]

128. t_Nicotinamide ribonucleotide
   Nicotinamide ribonucleotide [boundary] <-> Nicotinamide ribonucleotide [cytosol]

129. t_PAN
   PAN [boundary] <-> PAN [cytosol]

130. t_Pyridoxal phosphate
   Pyridoxal phosphate [boundary] <-> Pyridoxal phosphate [cytosol]

131. t_Zn2+
   Zn2+ [boundary] <-> Zn2+ [cytosol]

132. t_1,2-Diacyl-sn-glycerol dioctadecanoyl
   1,2-Diacyl-sn-glycerol dioctadecanoyl [boundary] <-> 1,2-Diacyl-sn-glycerol dioctadecanoyl [cytosol]

133. t_meso-2,6-Diaminopimelate
   meso-2,6-Diaminopimelate [boundary] <-> meso-2,6-Diaminopimelate [cytosol]

134. t_L-Serine
   L-Serine [boundary] <-> L-Serine [cytosol]

135. t_D-Fructose
   D-Fructose [boundary] <-> D-Fructose [cytosol]

136. t_D-Mannose
   D-Mannose [boundary] <-> D-Mannose [cytosol]

137. t_Cholesterol
   Cholesterol [boundary] <-> Cholesterol [cytosol]

138. t_beta D-Galactose
   beta D-Galactose [boundary] <-> beta D-Galactose [cytosol]

139. t_L-Fucose
   L-Fucose [boundary] <-> L-Fucose [cytosol]

140. t_Starch
   Starch [boundary] <-> Starch [cytosol]

141. t_octanoate
   octanoate [boundary] <-> octanoate [cytosol]

142. t_Melibiose
   Melibiose [boundary] <-> Melibiose [cytosol]

143. t_Linolenate
   Linolenate [boundary] <-> Linolenate [cytosol]

144. t_Amylose
   Amylose [boundary] <-> Amylose [cytosol]

145. t_Linoleate
   Linoleate [boundary] <-> Linoleate [cytosol]

146. t_Raffinose_Melitose
   Melitose [boundary] <-> Melitose [cytosol]

147. t_Isovaleric_acid
   Isovaleric acid [boundary] <-> Isovaleric acid [cytosol]

148. t_H2O2
   H2O2 [boundary] <-> H2O2 [cytosol]

149. t_Nitric_oxide
   NO [boundary] <-> NO [cytosol]

150. NADH dehydrogenase (ubiquinone-8 & 3 protons) (periplasm), EC 1.6.5.3
   NADH [cytosol] + 4 H+ [cytosol] + Ubiquinone-8 [cytosol] -> NAD [cytosol] + Ubiquinol-8 [cytosol] + 3 H+ [extracellularC]

151. NADH:ubiquinone oxidoreductase, EC 1.6.5.3, 1.6.99.3
   QH2 [cytosol] -> Q [cytosol] + 2 H+ [extracellularC]

152. NADH dehydrogenase (ubiquinone-8 & 4 protons), EC 1.6.5.3
   NADH [cytosol] + 5 H+ [cytosol] + Ubiquinone-8 [cytosol] -> NAD [cytosol] + Ubiquinol-8 [cytosol] + 4 H+ [extracellularC]

153. NADH dehydrogenase (methylmenaquinone-7 & 4 protons), EC 1.6.5.3
   NADH [cytosol] + 5 H+ [cytosol] + methylmenaquinone 7 [cytosol] -> NAD [cytosol] + methymenaquinol 7 [cytosol] + 4 H+ [extracellularC]

154. NADH dehydrogenase (ubiquinone-8 & 3.5 protons), EC 1.6.5.3
   NADH [cytosol] + 4.5 H+ [cytosol] + Ubiquinone-8 [cytosol] -> NAD [cytosol] + Ubiquinol-8 [cytosol] + 3.5 H+ [extracellularC]

155. t_Sulfite
   Sulfite [boundary] <-> Sulfite [cytosol]

156. t_Nitrogen
   N2 [boundary] <-> N2 [cytosol]